Organism: Bacteroides plebeius
Category: Metabolite Pathway / Metabolic
Propagated by homology from SMP0000997

## Summary
The biosynthesis of ubiquinol starts the interaction of 4-hydroxybenzoic acid interacting with an octaprenyl diphosphate. The former compound comes from the chorismate interacting with a chorismate lyase resulting in the release of a pyruvic acid and a 4-hydroxybenzoic acid. On the other hand, the latter compound, octaprenyl diphosphate is the result of a farnesyl pyrophosphate interacting with an isopentenyl pyrophosphate through an octaprenyl diphosphate synthase resulting in the release of a pyrophosphate and an octaprenyl diphosphate. The 4-hydroxybenzoic acid interacts with octaprenyl diphosphate through a 4-hydroxybenzoate octaprenyltransferase resulting in the release of a pyrophosphate and a 3-octaprenyl-4-hydroxybenzoate. The latter compound then interacts with a hydrogen ion through a 3-octaprenyl-4-hydroxybenzoate carboxy-lyase resulting in the release of a carbon dioxide and a 2-octaprenylphenol. The latter compound interacts with an oxygen molecule and a hydrogen ion through a NADPH driven 2-octaprenylphenol hydroxylase resulting in a NADP, a water molecule and a 2-octaprenyl-6-hydroxyphenol. The 2-octaprenyl-6-hydroxyphenol interacts with an S-adenosylmethionine through a bifunctional 3-demethylubiquinone-8 3-O-methyltransferase and 2-octaprenyl-6-hydroxyphenol methylase resulting in the release of a hydrogen ion, an s-adenosylhomocysteine and a 2-methoxy-6-(all-trans-octaprenyl)phenol. The latter compound then interacts with an oxygen molecule and a hydrogen ion through a NADPH driven 2-octaprenyl-6-methoxyphenol hydroxylase resulting in a NADP, a water molecule and a 2-methoxy-6-all trans-octaprenyl-2-methoxy-1,4-benzoquinol. The latter compound interacts with a S-adenosylmethionine through a bifunctional 2-octaprenyl-6-methoxy-1,4-benzoquinone methylase and S-adenosylmethionine:2-DMK methyltransferase resulting in a s-adenosylhomocysteine, a hydrogen ion and a 6-methoxy-3-methyl-2-all-trans-octaprenyl-1,4-benzoquinol. The 6-methoxy-3-methyl-2-all-trans-octaprenyl-1,4-benzoquinol. interacts with a reduced acceptor, an oxygen molecule through a 2-octaprenyl-3-methyl-6-methoxy-1,4-benzoquinone hydroxylase resulting in the release of a water molecule, an oxidized electron acceptor and a 3-demethylubiquinol-8. The latter compound then interacts with a S-adenosylmethionine through a bifunctional 3-demethylubiquinone-8 3-O-methyltransferase and 2-octaprenyl-6-hydroxyphenol methylase resulting in a hydrogen ion, a S-adenosylhomocysteine and a ubiquinol 8.

Pathway: Secondary Metabolites: Ubiquinol Biosynthesis (SMP0452507)